One subsystem of 84521.0 (lanl/friendlyNets), a genome-scale metabolic model of Dolosicoccus paucivorans: 3 reactions and 3 genes.
The model file names no subsystems; reactions are grouped by the subsystem or pathway that their identifiers have in BiGG, VMH, KEGG or MetaCyc, so a group may be only a fragment of its pathway.

1. Sedoheptulose 1,7-bisphosphate D-glyceraldehyde-3-phosphate-lyase, EC 4.1.2.-, 4.1.2.13
   Sedoheptulose 1,7-bisphosphate <-> D-Erythrose4-phosphate + Glycerone-phosphate  (cytosol)
   Genes: WP_102227383.1 or WP_092085073.1

2. D-Fructose 6-phosphate:D-glyceraldehyde-3-phosphate glycolaldehyde transferase, EC 2.2.1.1
   D-fructose-6-phosphate + Glyceraldehyde3-phosphate <-> D-Xylulose5-phosphate + D-Erythrose4-phosphate  (cytosol)
   Genes: WP_092086585.1

3. D-fructose-6-phosphate D-erythrose-4-phosphate-lyase (adding phosphate, acetyl-phosphate-forming), EC 4.1.2.22
   6-O-phosphonato-beta-D-fructofuranose + Phosphate -> H2O + Acetylphosphate + D-Erythrose4-phosphate  (cytosol)

Genes: WP_102227383.1, WP_092085073.1, WP_092086585.1

Subsystem: Carbon fixation in photosynthetic organisms